AGORA2 Escherichia coli MS 84 1: Fatty acid oxidation
Organism: Escherichia coli MS 84 1
21 reactions and 23 genes.

1. acetyl-CoA C-acyltransferase (butanoyl-CoA) (r) (ACACT2r), EC 2.3.1.16
   Acetyl-CoA + Butanoyl-CoA <-> 3-Oxohexanoyl-CoA + CoA  (cytosol)
   Genes: (HMPREF9536_RS17310 or WP_000438729.1 or WP_000531917.1 or HMPREF9536_RS16745 or HMPREF9536_RS15360) or (HMPREF9536_RS17310 or WP_000786527.1 or WP_000656029.1 or HMPREF9536_RS05355 or HMPREF9536_RS16745 or HMPREF9536_RS15360)

2. acetyl-CoA C-acyltransferase (hexanoyl-CoA) (r) (ACACT3r), EC 2.3.1.16
   Acetyl-CoA + Hexanoyl-CoA (n-C6:0CoA) <-> 3-Oxooctanoyl-CoA + CoA  (cytosol)
   Genes: HMPREF9536_RS16745 or HMPREF9536_RS15360 or WP_000438729.1 or WP_000531917.1 or HMPREF9536_RS17310

3. acetyl-CoA C-acyltransferase (octanoyl-CoA) (r) (ACACT4r), EC 2.3.1.16
   Acetyl-CoA + Octanoyl-CoA (n-C8:0CoA) <-> 3-Oxodecanoyl-CoA + CoA  (cytosol)
   Genes: HMPREF9536_RS16745 or HMPREF9536_RS15360 or HMPREF9536_RS17310 or WP_000531917.1 or WP_000438729.1

4. acetyl-CoA C-acyltransferase (decanoyl-CoA) (r) (ACACT5r), EC 2.3.1.16
   Acetyl-CoA + Decanoyl-CoA (n-C10:0CoA) <-> 3-Oxododecanoyl-CoA + CoA  (cytosol)
   Genes: HMPREF9536_RS16745 or HMPREF9536_RS15360 or HMPREF9536_RS17310 or WP_000531917.1 or WP_000438729.1

5. acetyl-CoA C-acyltransferase (dodecanoyl-CoA) (r) (ACACT6r), EC 2.3.1.16
   Acetyl-CoA + Dodecanoyl-CoA (n-C12:0CoA) <-> 3-Oxotetradecanoyl-CoA + CoA  (cytosol)
   Genes: HMPREF9536_RS16745 or HMPREF9536_RS15360 or HMPREF9536_RS17310 or WP_000531917.1 or WP_000438729.1

6. acetyl-CoA C-acyltransferase (tetradecanoyl-CoA) (r) (ACACT7r), EC 2.3.1.16
   Acetyl-CoA + Tetradecanoyl-CoA (n-C14:0CoA) <-> 3-oxopalmitoyl-CoA(4-) + CoA  (cytosol)
   Genes: HMPREF9536_RS17310 or WP_000531917.1 or WP_000438729.1 or HMPREF9536_RS16745 or HMPREF9536_RS15360

7. O-Acylcarnitine acylhydrolase (ACAH)
   H2O + O-Acylcarnitine <-> R total + L-Carnitine + H+  (cytosol)
   Genes: WP_000815449.1 or HMPREF9536_RS03640

8. crotonobetainyl-CoA: carnitine CoA transferase (CRNCBCT), EC 2.8.3.21
   L-Carnitine + crotonobetainyl-CoA <-> L-Carnitinyl-CoA + crotonobetaine  (cytosol)
   Genes: HMPREF9536_RS10090

9. Butyrobetainyl-CoA conversion to crotonobetainyl-CoA (BBTCOAOX)
   gamma-butyrobetainyl-CoA + NAD+ <-> crotonobetainyl-CoA + H+ + NADH  (cytosol)

10. Acylcoa Hydrolase, Cis, Cis-11, 14-Eicosadienoyl Coenzyme A (CE4843HYDc)
   cis,cis-11,14-eicosadienoyl-CoA + H2O -> CoA + Cis,Cis-11,14-Eicosadienoic Acid + H+  (cytosol)
   Genes: HMPREF9536_RS23180 or WP_000425460.1 or HMPREF9536_RS18300

11. (13Z,16Z)-Docosadi-13,16-enoyl-CoA hydrolase (DCOAH)
   (13Z,16Z)-Docosadi-13,16-enoyl-CoA + H2O <-> CoA + 13,16-Docosadienoic acid + 2 H+  (cytosol)
   Genes: WP_000425460.1 or HMPREF9536_RS18300 or HMPREF9536_RS23180

12. fatty-acyl-ACP hydrolase (FA80ACPHi), EC 3.1.2.21
   H2O + Octanoyl-ACP (n-C8:0ACP) -> acyl carrier protein + H+ + octanoate (n-C8:0)  (cytosol)
   Genes: HMPREF9536_RS23180 or HMPREF9536_RS18300 or WP_000425460.1

13. Acetyl Coenzyme A Acp Transacylase (ACOATA), EC 2.3.1.38
   acyl carrier protein + Acetyl-CoA <-> Acetyl-ACP + CoA  (cytosol)
   Genes: HMPREF9536_RS22025 and HMPREF9536_RS22005

14. fatty-acyl-ACP hydrolase (FAACPH)
   Decanoyl-ACP (n-C10:0ACP) + H2O <-> acyl carrier protein + caprate + H+  (cytosol)
   Genes: HMPREF9536_RS18300 or WP_000425460.1 or HMPREF9536_RS23180

15. Malonyl Coenzyme A-Acp Transacylase (MCOATA), EC 2.3.1.85
   acyl carrier protein + Malonyl-CoA <-> CoA + Malonyl-[acyl-carrier protein]  (cytosol)
   Genes: HMPREF9536_RS22020

16. (3S)-3-Hydroxyacyl-CoA:NAD+ oxidoreductase (HACLCOAOR)
   (S)-3-Hydroxyacyl-CoA + NAD+ <-> 3-Oxoacyl-CoA + H+ + NADH  (cytosol)
   Genes: HMPREF9536_RS15355 or HMPREF9536_RS16750

17. Palmitoyl Coenzyme A Hydrolase (HMR_0366), EC 3.1.2.2
   clupanodonyl CoA + H2O -> clupanodonic acid + CoA + H+  (cytosol)
   Genes: HMPREF9536_RS23180 or HMPREF9536_RS18300 or WP_000425460.1

18. Palmitoyl Coenzyme A Hydrolase (HMR_0382), EC 3.1.2.2
   11Z,14Z,17Z-Eicosatrienoyl Coenzyme A + H2O -> 11,14,17-Eicosatrienoic acid + CoA + H+  (cytosol)
   Genes: HMPREF9536_RS23180 or HMPREF9536_RS18300 or WP_000425460.1

19. Palmitoyl Coenzyme A Hydrolase (HMR_0414), EC 3.1.2.2
   adrenyl coenzyme A + H2O -> adrenic acid + CoA + H+  (cytosol)
   Genes: HMPREF9536_RS23180 or HMPREF9536_RS18300 or WP_000425460.1

20. Palmitoyl-CoA:retinol O-acyltransferase (PCOAAT)
   O2 + Palmitoyl-CoA (n-C16:0CoA) + All-trans-Retinol -> Retinyl Palmitate + CoA + H2O  (cytosol)
   Genes: WP_000086722.1 or HMPREF9536_RS16965 or WP_000582978.1

21. (5-Glutamyl)-Peptide:Amino-Acid 5-Glutamyltransferase Arachidonic Acid Metabolism (r0641), EC 3.4.19.14
   H2O + leukotriene C4(2-) <-> L-glutamate + Leukotriene D4  (cytosol)
   Genes: WP_000513775.1

Genes: HMPREF9536_RS17310, WP_000438729.1, WP_000531917.1, HMPREF9536_RS16745, HMPREF9536_RS15360, WP_000786527.1, WP_000656029.1, HMPREF9536_RS05355, WP_000815449.1, HMPREF9536_RS03640, HMPREF9536_RS22025, HMPREF9536_RS22005, HMPREF9536_RS23180, WP_000425460.1, HMPREF9536_RS18300, HMPREF9536_RS10090, HMPREF9536_RS15355, HMPREF9536_RS16750, HMPREF9536_RS22020, WP_000086722.1, HMPREF9536_RS16965, WP_000582978.1, WP_000513775.1